One subsystem of 53345.74 (emmamglass/PATHGENN), a genome-scale metabolic model of Enterococcus durans: 6 reactions and 5 genes.
The model file names no subsystems; reactions are grouped by the subsystem or pathway that their identifiers have in BiGG, VMH, KEGG or MetaCyc, so a group may be only a fragment of its pathway.
The model names genes by KEGG entries, such as bur:Bcep18194_B2855. These are probably homologs, not this organism's own genes.

1. PYRIDOXINE-4-DEHYDROGENASE-RXN, EC 1.1.1.65
   Pyridoxol + NADP <-> Pyridoxal + NADPH + H+  (cytosol)
   Genes: bur:Bcep18194_B2855 or acm:AciX9_3274 or rru:Rru_A1059

2. Rxnbwi-11.D, EC 2.7.1.35
   ATP + Pyridoxal <-> Pyridoxal phosphate + ADP + H+  (cytosol)
   Genes: edu:LIU_08205

3. 2.7.1.35 (Plastidal), EC 2.7.1.-
   ATP + Pyridoxol <-> Pyridoxine phosphate + ADP + H+  (cytosol)
   Genes: edu:LIU_08205

4. 2.7.1.35 (Plastidal)
   PM + ATP <-> Pyridoxamine phosphate + ADP + H+  (cytosol)
   Genes: edu:LIU_08205

5. NAD-dependent threonine 4-phosphate dehydrogenase, EC 1.1.1.262
   4-(Phosphonooxy)-threonine + NAD <-> 2-Amino-3-oxo-4-phosphonooxybutyrate + NADH + H+  (cytosol)
   Genes: rhj:HZY79_12550

6. rxn05116
   H+ + 2-Amino-3-oxo-4-phosphonooxybutyrate -> 3-Amino-2-oxopropyl phosphate + CO2  (cytosol)
   Genes: rhj:HZY79_12550

Subsystem: Vitamin B6 metabolism